AGORA2 Vibrio mimicus VM573: Folate metabolism
Organism: Vibrio mimicus VM573
27 reactions and 32 genes.

1. 4-amino-4-deoxychorismate synthase (ADCS), EC 2.6.1.85
   chorismate + L-glutamine -> 4-amino-4-deoxychorismate + L-glutamate  (cytosol)
   Genes: VMD_RS15035 or VMD_RS09560 or VMD_RS09860 or WP_000412895.1

2. 4-aminobenzoate synthase (ADCL), EC 4.1.3.38
   4-amino-4-deoxychorismate -> 4-Aminobenzoate + H+ + Pyruvate  (cytosol)
   Genes: VMD_RS01430 or WP_000592343.1 or WP_000289950.1 or VMD_RS11580

3. dihydropteroate synthase (DHPS), EC 2.5.1.15
   2-Amino-4-hydroxy-6-hydroxymethyl-7,8-dihydropteridine + 4-Aminobenzoate -> Dihydropteroate + H2O  (cytosol)
   Genes: WP_000704422.1 or VMD_RS02650

4. dihydrofolate synthase (DHFS), EC 6.3.2.12
   ATP + Dihydropteroate + L-glutamate -> ADP + 7,8-Dihydrofolate + H+ + phosphate  (cytosol)
   Genes: VMD_RS07940 and VMD_RS07940

5. dihydrofolate reductase (DHFOR2), EC 1.5.1.3
   7,8-Dihydrofolate + NADP+ <-> Folate + NADPH  (cytosol)
   Genes: VMD_RS01480

6. Dihydrofolate Reductase (DHFR), EC 1.5.1.3
   7,8-Dihydrofolate + H+ + NADPH <-> NADP+ + 5,6,7,8-Tetrahydrofolate  (cytosol)
   Genes: VMD_RS01480

7. 5-Formyltetrahydrofolate:L-glutamate N-formiminotransferase (5MTHFGLUNFT)
   5-formyltetrahydrofolate(2-) + L-glutamate <-> H+ + N-Formyl-L-glutamate + 5,6,7,8-Tetrahydrofolate  (cytosol)
   Genes: WP_000083524.1 or VMD_RS03400

8. TetrahydrofolateL-glutamate gamma-ligase (ADP-forming) (FPGS_tm), EC 6.3.2.17
   ATP + L-glutamate + 5,6,7,8-Tetrahydrofolate -> ADP + H+ + phosphate + Tetrahydrofolyl-[Glu](2)  (cytosol)
   Genes: VMD_RS07940 and VMD_RS07940

9. Formate-Tetrahydrofolate Ligase (FTHFL), EC 6.3.2.17
   ATP + Formate + 5,6,7,8-Tetrahydrofolate -> 10-Formyltetrahydrofolate + ADP + phosphate  (cytosol)
   Genes: VMD_RS04840 or WP_000936318.1

10. Folylpolyglutamate Synthetase (10Fthf) (FPGS7), EC 6.3.2.17
   10-Formyltetrahydrofolate + ATP + 4 L-glutamate -> 10-formyltetrahydrofolate-[Glu](5) + ADP + 3 H2O + H+ + phosphate  (cytosol)
   Genes: VMD_RS07940 and VMD_RS07940

11. formyltetrahydrofolate deformylase (FTHFD), EC 3.5.1.10
   10-Formyltetrahydrofolate + H2O -> Formate + H+ + 5,6,7,8-Tetrahydrofolate  (cytosol)
   Genes: WP_000412709.1 or VMD_RS11455

12. Glutamate formiminotransferase (EC 2.1.2.5) @ Glutamate formyltransferase (GLUFORT)
   5-Formiminotetrahydrofolate + L-glutamate <-> N-Formimidoyl-L-glutamate + H+ + 5,6,7,8-Tetrahydrofolate  (cytosol)
   Genes: WP_000083524.1 or VMD_RS03400

13. Glycine Cleavage System (GLYCL), EC 2.1.2.10
   Glycine + NAD+ + 5,6,7,8-Tetrahydrofolate -> CO2 + 5,10-Methylenetetrahydrofolate + NADH + Ammonium  (cytosol)
   Genes: VMD_RS12575 or DYA86_RS02565 [WP_000054947.1] or WP_000836544.1

14. methylenetetrahydrofolate reductase NADPH2 (METFR), EC 1.5.1.20
   5-Methyltetrahydrofolate + NADP+ <-> 2 H+ + 5,10-Methylenetetrahydrofolate + NADPH  (cytosol)
   Genes: VMD_RS15330 or WP_000542393.1

15. Methylenetetrahydrofolate Dehydrogenase (NADP) (MTHFD), EC 1.5.1.5
   5,10-Methylenetetrahydrofolate + NADP+ <-> 5,10-Methenyltetrahydrofolate + NADPH  (cytosol)
   Genes: VMD_RS11280 and VMD_RS11280

16. aminomethyltransferase (FOMETR)
   5-formyltetrahydrofolate(2-) + H+ <-> H2O + 5,10-Methenyltetrahydrofolate  (cytosol)
   Genes: VMD_RS12575 or DYA86_RS02565 [WP_000054947.1] or WP_000836544.1

17. Methenyltetrahydrofolate Cyclohydrolase (MTHFC), EC 3.5.4.9
   H2O + 5,10-Methenyltetrahydrofolate <-> 10-Formyltetrahydrofolate + H+  (cytosol)
   Genes: (VMD_RS04840 or WP_000936318.1) or (VMD_RS11280 and VMD_RS11280)

18. rxn03005 (THFHL)
   N2-Formyl-N1-(5-phospho-D-ribosyl)glycinamide + 2 H+ + 5,6,7,8-Tetrahydrofolate <-> N1-(5-Phospho-D-ribosyl)glycinamide + H2O + 5,10-Methenyltetrahydrofolate  (cytosol)
   Genes: DYA86_RS02565 [WP_000054947.1] or VMD_RS12575 or WP_000836544.1

19. dihydropteroate synthase (FOLD3), EC 2.5.1.15
   2-Amino-4-hydroxy-6-hydroxymethyl-7,8-dihydropteridine diphosphate + 4-Aminobenzoate -> Dihydropteroate + Diphosphate  (cytosol)
   Genes: WP_000704422.1 or VMD_RS02650

20. Meso-diaminopimelate D-dehydrogenase (DAPMDH), EC 1.4.1.16
   meso-2,6-Diaminoheptanedioate + H2O + NADP+ <-> H+ + L-2-Amino-6-oxopimelate + NADPH + Ammonium  (cytosol)
   Genes: WP_000168334.1

21. dihydroneopterin aldolase (DHNPA), EC 4.1.2.25
   Dihydroneopterin -> 2-Amino-4-hydroxy-6-hydroxymethyl-7,8-dihydropteridine + glycolaldehyde  (cytosol)
   Genes: VMD_RS00810 or WP_000361956.1

22. 2-amino-4-hydroxy-6-hydroxymethyldihydropteridine diphosphokinase (HPPK), EC 2.7.6.3
   2-Amino-4-hydroxy-6-hydroxymethyl-7,8-dihydropteridine + ATP -> 2-Amino-4-hydroxy-6-hydroxymethyl-7,8-dihydropteridine diphosphate + AMP + H+  (cytosol)
   Genes: VMD_RS03100 or VMD_RS00815

23. 5-Formethyltetrahydrofolate Cyclo-Ligase (FTHFCL), EC 6.3.3.2
   5-formyltetrahydrofolate(2-) + ATP -> ADP + 5,10-Methenyltetrahydrofolate + phosphate  (cytosol)
   Genes: VMD_RS06295 or WP_000132463.1

24. GTP 7, 8-8, 9-Dihydrolase (r0120), EC 3.5.4.16
   GTP + H2O -> Formamidopyrimidine nucleoside triphosphate  (cytosol)
   Genes: VMD_RS04830

25. Formamidopyrimidine Nucleoside Triphosphate 7, 8-8, 9-Dihydrolase (r0775), EC 3.5.4.16
   Formamidopyrimidine nucleoside triphosphate + H2O -> 2,5-Diaminopyrimidine nucleoside triphosphate + Formate + H+  (cytosol)
   Genes: VMD_RS04830

26. GTP 7, 8-8, 9-Dihydrolase (r0777), EC 3.5.4.16
   2,5-Diaminopyrimidine nucleoside triphosphate -> 2,5-Diamino-6-(5-triphosphoryl-3,4-trihydroxy-2-oxopentyl)- amino-4-oxopyrimidine  (cytosol)
   Genes: VMD_RS04830

27. 2-Amino-4-Hydroxy-6- (Erythro-1, 2, 3-Trihydroxypropyl) Dihydropteridine Triphosphate 7, 8-8, 9-Dihydrolase (r0708), EC 3.5.4.16
   7,8-dihydroneopterin 3-triphosphate(4-) + H2O -> 2,5-Diamino-6-(5-triphosphoryl-3,4-trihydroxy-2-oxopentyl)- amino-4-oxopyrimidine  (cytosol)
   Genes: VMD_RS04830